One subsystem of m9-EX_T4hcinnm_e:2.02-EX_fer_e:1.4505Context_Model (extrevaro/e-merlin), a genome-scale metabolic model of Pseudomonas putida KT2440: 12 reactions and 11 genes.
The model file names no subsystems; reactions are grouped by the subsystem or pathway that their identifiers have in BiGG, VMH, KEGG or MetaCyc, so a group may be only a fragment of its pathway.

1. Murein D,D-carboxypeptidase (murein5p3p) (periplasm), EC 3.4.16.4
   H2O + Two linked disacharide pentapeptide and tripeptide murein units (uncrosslinked, middle of chain) -> D-Alanine + Two linked disacharide tetrapeptide and tripeptide murein units (uncrosslinked, middle of chain)  (periplasm)
   Genes: PP_2098 or PP_4803

2. Murein polymerizing transglycosylase
   2 Undecaprenyl-diphospho-N-acetylmuramoyl-(N-acetylglucosamine)-L-ala-D-glu-meso-2,6-diaminopimeloyl-D-ala-D-ala [cytosol] -> 2 H+ [cytosol] + Two linked disacharide pentapeptide murein units (uncrosslinked, middle of chain) [periplasm] + 2 Undecaprenyl diphosphate [cytosol]
   Genes: (PP_0572 and PP_0601 and PP_1336) or (PP_0601 and PP_1336 and PP_4683) or (PP_0601 and PP_1336 and PP_5084) or (PP_0601 and PP_1336 and PP_5107)

3. Murein crosslinking transpeptidase 1A:(A2pm->D-ala) (periplasm)
   Two linked disacharide pentapeptide murein units (uncrosslinked, middle of chain) -> D-Alanine + Two disacharide linked murein units, pentapeptide crosslinked tetrapeptide (A2pm->D-ala) (middle of chain)  (periplasm)
   Genes: PP_1331 or PP_3741 or PP_4683 or PP_4807 or PP_5084

4. Murein D,D-carboxypeptidase (murein5px4p) (periplasm), EC 3.4.16.4
   H2O + Two disacharide linked murein units, pentapeptide crosslinked tetrapeptide (A2pm->D-ala) (middle of chain) -> D-Alanine + Two disacharide linked murein units, tetrapeptide corsslinked tetrapeptide (A2pm->D-ala) (middle of chain)  (periplasm)
   Genes: PP_2098 or PP_4803

5. Murein L,D-carboxypeptidase (murein5px4p) (periplasm), EC 3.4.17.13
   H2O + Two disacharide linked murein units, pentapeptide crosslinked tetrapeptide (A2pm->D-ala) (middle of chain) -> D-Alanyl-D-alanine + Two disacharide linked murein units, tripeptide crosslinked tetrapeptide (A2pm->D-ala) (middle of chain)  (periplasm)

6. Murein crosslinking transpeptidase 1B:(A2pm->A2pm) (periplasm)
   Two linked disacharide pentapeptide murein units (uncrosslinked, middle of chain) -> D-Alanyl-D-alanine + Two disacharide linked murein units, pentapeptide corsslinked tripeptide (A2pm->A2pm) (middle of chain)  (periplasm)
   Genes: PP_4683 or PP_5084

7. Murein L,D-carboxypeptidase (murein5px3p) (periplasm), EC 3.4.17.13
   H2O + Two disacharide linked murein units, pentapeptide corsslinked tripeptide (A2pm->A2pm) (middle of chain) -> D-Alanyl-D-alanine + Two disacharide linked murein units, tripeptide crosslinked tripeptide (A2pm->A2pm) (middle of chain)  (periplasm)

8. Murein D,D-carboxypeptidase (murein5p5p) (periplasm), EC 3.4.16.4
   H2O + Two linked disacharide pentapeptide murein units (uncrosslinked, middle of chain) -> D-Alanine + Two linked disacharide pentapeptide and tetrapeptide murein units (uncrosslinked, middle of chain)  (periplasm)
   Genes: PP_2098 or PP_4803

9. Murein D,D-carboxypeptidase (murein5p4p) (periplasm), EC 3.4.16.4
   H2O + Two linked disacharide pentapeptide and tetrapeptide murein units (uncrosslinked, middle of chain) -> D-Alanine + Two linked disacharide tetrapeptide murein units (uncrosslinked, middle of chain)  (periplasm)
   Genes: PP_2098 or PP_4803

10. Murein polymerizing transglycosylase 2 (three linked units)
   Two linked disacharide pentapeptide murein units (uncrosslinked, middle of chain) [periplasm] + Undecaprenyl-diphospho-N-acetylmuramoyl-(N-acetylglucosamine)-L-ala-D-glu-meso-2,6-diaminopimeloyl-D-ala-D-ala [cytosol] -> H+ [cytosol] + Three linked disacharide pentapeptide murein units (uncrosslinked, middle of chain) [periplasm] + Undecaprenyl diphosphate [cytosol]
   Genes: (PP_0572 and PP_0601 and PP_1336) or (PP_0601 and PP_1336 and PP_4683) or (PP_0601 and PP_1336 and PP_5084) or (PP_0601 and PP_1336 and PP_5107)

11. Murein crosslinking transpeptidase 1A:(A2pm->D-ala) (periplasm)
   Three linked disacharide pentapeptide murein units (uncrosslinked, middle of chain) -> 2 D-Alanine + Three disacharide linked murein units (pentapeptide crosslinked tetrapeptide (A2pm->D-ala) tetrapeptide corsslinked tetrapeptide (A2pm->D-ala)) (middle of chain)  (periplasm)
   Genes: PP_1331 or PP_3741 or PP_4683 or PP_5084

12. Murein D,D-carboxypeptidase (murein5px4px4p) (periplasm), EC 3.4.16.4
   H2O + Three disacharide linked murein units (pentapeptide crosslinked tetrapeptide (A2pm->D-ala) tetrapeptide corsslinked tetrapeptide (A2pm->D-ala)) (middle of chain) -> D-Alanine + Three disacharide linked murein units (tetrapeptide crosslinked tetrapeptide (A2pm->D-ala) & tetrapeptide corsslinked tetrapeptide (A2pm->D-ala)) (middle of chain)  (periplasm)
   Genes: PP_2098 or PP_4803

Subsystem: Murein Biosynthesis